Path2Models BMID000000142716: genome-scale metabolic model of Helicobacter pylori Puno120
Generated automatically from KEGG and MetaCyc with the SuBliMinaL Toolbox for the Path2Models project (PMID 24180668). The file also holds 692 placeholder transport steps without genes, one for each metabolite, which are not listed.

The model has 598 reactions, 1326 metabolites and 328 genes. Metabolites by compartment: intracellular 647, extracellular 646, biomass 33.
The model assigns no subsystems; reactions are grouped by the KEGG pathway of their KEGG reaction, so a group may be only a fragment of its pathway. Arrows are two-way because the pipeline did not curate directions.

Subsystems (reactions, genes):
- Purine metabolism: 58, 36
- Fatty acid biosynthesis: 42, 10
- Pyrimidine metabolism: 38, 34
- Arginine and proline metabolism: 29, 15
- Amino sugar and nucleotide sugar metabolism: 28, 23
- Glycolysis / Gluconeogenesis: 27, 21
- Phenylalanine, tyrosine and tryptophan biosynthesis: 27, 17
- Alanine, aspartate and glutamate metabolism: 22, 14
- Cysteine and methionine metabolism: 21, 16
- Aminoacyl-tRNA biosynthesis: 21, 24
- Glycerophospholipid metabolism: 19, 12
- Lipopolysaccharide biosynthesis: 19, 16
- Folate biosynthesis: 19, 13
- Pentose phosphate pathway: 18, 14
- Citrate cycle (TCA cycle): 18, 15
- Methane metabolism: 17, 16
- Pyruvate metabolism: 17, 22
- Terpenoid backbone biosynthesis: 16, 11
- Pantothenate and CoA biosynthesis: 16, 10
- Biotin metabolism: 16, 10
- Glycine, serine and threonine metabolism: 15, 13
- Carbon fixation pathways in prokaryotes: 15, 24
- Glyoxylate and dicarboxylate metabolism: 15, 12
- Carbon fixation in photosynthetic organisms: 13, 11
- Lysine biosynthesis: 13, 11
- Fructose and mannose metabolism: 12, 8
- Reactions with no subsystem: 12, 21
- Peptidoglycan biosynthesis: 12, 8
- Nicotinate and nicotinamide metabolism: 12, 7
- Porphyrin and chlorophyll metabolism: 12, 13
- Valine, leucine and isoleucine biosynthesis: 11, 2
- Glutathione metabolism: 10, 5
- Nitrogen metabolism: 10, 8
- Thiamine metabolism: 10, 7
- Valine, leucine and isoleucine degradation: 9, 12
- Ubiquinone and other terpenoid-quinone biosynthesis: 9, 5
- One carbon pool by folate: 9, 5
- Riboflavin metabolism: 9, 6
- Propanoate metabolism: 6, 12
- Cyanoamino acid metabolism: 6, 4
- Phenylalanine metabolism: 6, 3
- Starch and sucrose metabolism: 5, 4
- Galactose metabolism: 5, 4
- Butanoate metabolism: 5, 10
- Biosynthesis of unsaturated fatty acids: 5, 4
- Taurine and hypotaurine metabolism: 5, 6
- D-Glutamine and D-glutamate metabolism: 5, 5
- Selenocompound metabolism: 4, 4
- Glycerolipid metabolism: 4, 4
- Ether lipid metabolism: 4, 1
- Tryptophan metabolism: 3, 4
- Glucosinolate biosynthesis: 3, 1
- beta-Alanine metabolism: 3, 3
- Tyrosine metabolism: 3, 1
- Vitamin B6 metabolism: 3, 3
- Pentose and glucuronate interconversions: 2, 2
- Fatty acid degradation: 2, 1
- Synthesis and degradation of ketone bodies: 2, 3
- Benzoate degradation: 2, 2
- Sulfur metabolism: 2, 2
- Tropane, piperidine and pyridine alkaloid biosynthesis: 2, 1
- Styrene degradation: 2, 1
- Novobiocin biosynthesis: 2, 2
- Isoquinoline alkaloid biosynthesis: 2, 1
- D-Alanine metabolism: 2, 2
- Streptomycin biosynthesis: 2, 2
- Arachidonic acid metabolism: 2, 2
- alpha-Linolenic acid metabolism: 2, 1
- Inositol phosphate metabolism: 1, 1
- Fatty acid elongation: 1, 1
- Lysine degradation: 1, 1
- Atrazine degradation: 1, 2
- Dioxin degradation: 1, 1
- Benzoxazinoid biosynthesis: 1, 1
- Butirosin and neomycin biosynthesis: 1, 1
- Tetracycline biosynthesis: 1, 4
- Aflatoxin biosynthesis: 1, 4
- Linoleic acid metabolism: 1, 1
- Zeatin biosynthesis: 1, 1
- Xylene degradation: 1, 1
- Biosynthesis of ansamycins: 1, 1
- Phosphonate and phosphinate metabolism: 1, 1
- Aminobenzoate degradation: 1, 1
- Nitrotoluene degradation: 1, 4

Biomass reaction BIOMASS_REACTION: glycine + L-tyrosine zwitterion + L-aspartate(1-) + L-lysinium(1+) + L-threonine zwitterion + L-isoleucine zwitterion + L-leucine zwitterion + L-valine zwitterion + L-argininium(1+) + L-asparagine zwitterion + glutamate(1-) + L-glutamine zwitterion + L-proline + L-histidine zwitterion + L-alanine zwitterion + L-serine + L-cysteine zwitterion + L-methionine zwitterion + L-phenylalanine + L-tryptophan zwitterion + AMP + GMP(3-) + CMP + UMP(2-) + dAMP + dGMP(2-) + dCMP(2-) + dTMP + glycogen + ATP => ADP + phosphate + biomass